One subsystem of Lactobacillus brevis ATCC 14869 = DSM 20054 (Tjmoutinho/Lactobacillus), a genome-scale metabolic model of Levilactobacillus brevis ATCC 14869 = DSM 20054: 5 reactions and 5 genes.
The model file names no subsystems; reactions are grouped by the subsystem or pathway that their identifiers have in BiGG, VMH, KEGG or MetaCyc, so a group may be only a fragment of its pathway.

reaction | equation | compartment | EC | gene rule | PMID
ATP:D-glyceraldehyde 3-phosphotransferase | ATP + D-Glyceraldehyde ⇌ ADP + H+ + Glyceraldehyde3-phosphate | cytosol | 2.7.1.28 | 649758_._4_._peg_._1985 | -
D-Glucitol:NAD+ 2-oxidoreductase | NAD + Sorbitol ⇌ NADH + H+ + D-Fructose | cytosol | 1.1.1.124, 1.1.1.138, 1.1.1.14 | 649758_._4_._peg_._1460 | -
ATP:D-fructose 1-phosphotransferase | ATP + D-Fructose ⇌ ADP + H+ + D-fructose-1-phosphate | cytosol | 2.7.1.3 | 649758_._4_._peg_._886 | -
ATP:D-fructose-1-phosphate 6-phosphotransferase | ATP + D-fructose-1-phosphate ⇌ ADP + H+ + D-fructose-1,6-bisphosphate | cytosol | 2.7.1.56 | 649758_._4_._peg_._1031 | -
L-Rhamnulose-1-phosphate lactaldehyde-lyase | L-Rhamnulose 1-phosphate ⇌ Glycerone-phosphate + L-Lactaldehyde | cytosol | 4.1.2.19 | 649758_._4_._peg_._2392 | -

Subsystem: Fructose and mannose metabolism